Purine metabolism in an organism or community that the file does not name
Subsystem of iPN730_A (itsamit/Lachancea-kluyveri), a genome-scale metabolic model of an organism or community that the file does not name. It holds 55 reactions and 35 genes.
The model file names no subsystems; reactions are grouped by the subsystem or pathway that their identifiers have in BiGG, VMH, KEGG or MetaCyc, so a group may be only a fragment of its pathway.

1. nucleoside diphosphatase GDP, EC 3.6.1.42, 3.6.1.5, 3.6.1.6
   GDP + H2O -> Phosphate + GMP + H plus  (cytosol)
   Genes: G_PCCGCIGL_04744

2. guanylate kinase GMPATP, EC 2.7.4.8
   GMP + ATP <-> ADP + GDP  (cytosol)
   Genes: G_PCCGCIGL_05837

3. ATP adenylyltransferase, EC 2.7.7.53
   ATP + ADP + H plus -> AppppA + Phosphate  (cytosol)
   Genes: G_PCCGCIGL_01616

4. Ap4A hydrolase reversible, EC 3.6.1.41
   AppppA + H2O <-> 2 ADP + 2 H plus  (cytosol)
   Genes: G_PCCGCIGL_06075

5. phosphoribosylglycinamide synthase, EC 6.3.4.13
   Glycine + 5_Phosphoribosylamine + ATP <-> Phosphate + GAR + ADP + H plus  (cytosol)
   Genes: G_PCCGCIGL_04529

6. phosphoribosylglycinamide formyltransferase irreversible, EC 2.1.2.2
   10_Formyltetrahydrofolate + GAR -> Tetrahydrofolate + N Formyl GAR + H plus  (cytosol)
   Genes: G_PCCGCIGL_05744

7. phosphoribosylformylglycinamidine synthase, EC 6.3.5.3
   L_Glutamine + ATP + H2O + N Formyl GAR -> L_Glutamate + Phosphate + 5_Phosphoribosylformylglycinamidine + ADP + H plus  (cytosol)
   Genes: G_PCCGCIGL_06965

8. phosphoribosylaminoimidazole synthase, EC 6.3.3.1
   5_Phosphoribosylformylglycinamidine + ATP -> Phosphate + AIR + ADP + 2 H plus  (cytosol)
   Genes: G_PCCGCIGL_04529

9. phosphoribosylaminoimidazole carboxylase, EC 4.1.1.21
   AIR + CO2 <-> 5 Phosphoribosyl 4 carboxy 5 aminoimidazole + H plus  (cytosol)
   Genes: G_PCCGCIGL_05669

10. phosphoribosylaminoimidazolesuccinocarboxamide synthase, EC 6.3.2.6
   5 Phosphoribosyl 4 carboxy 5 aminoimidazole + L_Aspartate + ATP <-> Phosphate + (2S)-2-[5-amino-1-(5-O-phosphonato-beta-D-ribosyl)imidazole-4-carboxamido]succinate + ADP + H plus  (cytosol)
   Genes: G_PCCGCIGL_02096

11. adenylosuccinate lyase, EC 4.3.2.2
   (2S)-2-[5-amino-1-(5-O-phosphonato-beta-D-ribosyl)imidazole-4-carboxamido]succinate <-> Fumarate + AICAR  (cytosol)
   Genes: G_PCCGCIGL_01041

12. phosphoribosylaminoimidazolecarboxamide formyltransferase, EC 2.1.2.3
   AICAR + 10_Formyltetrahydrofolate <-> FAICAR + Tetrahydrofolate  (cytosol)
   Genes: G_PCCGCIGL_03770

13. IMP cyclohydrolase, EC 2.1.2.3, 3.5.4.10
   IMP + H2O <-> FAICAR  (cytosol)
   Genes: G_PCCGCIGL_03770

14. adenylsuccinate lyase, EC 4.3.2.2
   Adenylosuccinate <-> Fumarate + AMP  (cytosol)
   Genes: G_PCCGCIGL_01041

15. sulfate adenylyltransferase, EC 2.7.7.4
   Sulfate + ATP + H plus -> APS + PPi  (cytosol)
   Genes: G_PCCGCIGL_06352

16. adenylyl sulfate kinase, EC 2.7.1.25
   APS + ATP -> 3_phosphoadenylylsulfate + ADP + H plus  (cytosol)
   Genes: G_PCCGCIGL_00554

17. ATP dAMP phosphotransferase, EC 2.7.4.11, 2.7.4.3
   dADP + ADP <-> dAMP + ATP + H plus  (cytosol)
   Genes: unknown gene

18. purine nucleoside phosphorylase Adenosine mitochondrial, EC 2.4.2.1
   Adenosine + Phosphate <-> Adenine + Ribose 1 phosphate  (mitochondria)
   Genes: G_PCCGCIGL_05113

19. purine nucleoside phosphorylase Guanosine mitochondrial, EC 2.4.2.1, 2.4.2.15
   Phosphate + Guanosine <-> Guanine + Ribose 1 phosphate  (mitochondria)
   Genes: G_PCCGCIGL_05113

20. nucleoside diphosphatase GDP Golgi, EC 3.6.1.42, 3.6.1.5, 3.6.1.6
   GDP + H2O -> Phosphate + GMP + H plus  (Golgi_Apparatus)
   Genes: G_PCCGCIGL_03247

21. ribonucleoside diphosphate reductase GDP nuclear, EC 1.17.4.1
   trdrd + GDP -> dGDP + H2O + trdox  (nucleus)
   Genes: G_PCCGCIGL_06388 or G_PCCGCIGL_04992

22. AMP nucleosidase, EC 3.2.2.4
   AMP + H2O -> Adenine + alpha-D-Ribose 5-phosphate  (cytosol)
   Genes: G_PCCGCIGL_02908 or G_PCCGCIGL_05845

23. purine nucleoside phosphorylase Deoxyadenosine, EC 2.4.2.1
   Phosphate + Deoxyadenosine <-> deoxyribose 1 phosphate + Adenine  (cytosol)
   Genes: G_PCCGCIGL_05113

24. purine nucleoside phosphorylase Deoxyguanosine, EC 2.4.2.1, 2.4.2.4
   Deoxyguanosine + Phosphate <-> deoxyribose 1 phosphate + Guanine  (cytosol)
   Genes: G_PCCGCIGL_05113

25. purine nucleoside phosphorylase Deoxyinosine, EC 2.4.2.1, 2.4.2.4
   Phosphate + Deoxyinosine <-> deoxyribose 1 phosphate + HYXN  (cytosol)
   Genes: G_PCCGCIGL_05113

26. purine nucleoside phosphorylase Inosine, EC 2.4.2.1, 2.4.2.15
   Phosphate + Inosine <-> HYXN + Ribose 1 phosphate  (cytosol)
   Genes: G_PCCGCIGL_05113

27. hypoxanthine phosphoribosyltransferase Hypoxanthine, EC 2.4.2.8
   PRPP + HYXN -> PPi + IMP  (cytosol)
   Genes: G_PCCGCIGL_05721

28. IMP dehydrogenase, EC 1.1.1.205
   NAD + IMP + H2O -> NADH + XMP + H plus  (cytosol)
   Genes: G_PCCGCIGL_06531

29. GMP synthase, EC 6.3.5.2
   L_Glutamine + XMP + ATP + H2O -> L_Glutamate + GMP + PPi + AMP + 2 H plus  (cytosol)
   Genes: G_PCCGCIGL_07012

30. 5 nucleotidase IMP, EC 3.1.3.5, 3.1.3.99
   IMP + H2O -> Phosphate + Inosine  (cytosol)
   Genes: G_PCCGCIGL_05735

31. adenylosuccinate synthase, EC 6.3.4.4
   GTP + L_Aspartate + IMP -> Adenylosuccinate + Phosphate + GDP + 2 H plus  (cytosol)
   Genes: G_PCCGCIGL_04366

32. purine nucleoside phosphorylase Xanthosine, EC 2.4.2.-, 2.4.2.1
   Phosphate + Xanthosine <-> Ribose 1 phosphate + XAN  (cytosol)
   Genes: G_PCCGCIGL_05113

33. purine nucleoside phosphorylase Guanosine, EC 2.4.2.1, 2.4.2.15
   Guanosine + Phosphate <-> Guanine + Ribose 1 phosphate  (cytosol)
   Genes: G_PCCGCIGL_05113

34. guanine phosphoribosyltransferase, EC 2.4.2.22, 2.4.2.7, 2.4.2.8
   Guanine + PRPP -> GMP + PPi  (cytosol)
   Genes: G_PCCGCIGL_05721

35. purine nucleoside phosphorylase Adenosine, EC 2.4.2.1
   Adenosine + Phosphate <-> Adenine + Ribose 1 phosphate  (cytosol)
   Genes: G_PCCGCIGL_05113

36. adenine phosphoribosyltransferase, EC 2.4.2.7, 2.4.2.8
   PRPP + Adenine -> PPi + AMP  (cytosol)
   Genes: G_PCCGCIGL_05809

37. xanthine phosphoribosyltransferase, EC 2.4.2.22, 2.4.2.8
   PRPP + XAN -> PPi + XMP  (cytosol)
   Genes: G_PCCGCIGL_06609

38. adenylate cyclase, EC 4.6.1.1
   ATP -> cAMP + PPi  (cytosol)
   Genes: G_PCCGCIGL_06258

39. 3 5 cyclic nucleotide phosphodiesterase, EC 3.1.4.17, 3.1.4.53
   cAMP + H2O -> AMP + H plus  (cytosol)
   Genes: G_PCCGCIGL_04505 or G_PCCGCIGL_03394

40. ribonucleoside triphosphate reductase ATP, EC 1.17.4.2
   trdrd + ATP -> dATP + H2O + trdox  (cytosol)
   Genes: G_PCCGCIGL_06388

41. nucleoside diphosphate kinase ATPdADP, EC 2.7.4.6
   dADP + ATP <-> dATP + ADP  (cytosol)
   Genes: G_PCCGCIGL_01456

42. adenylate kinase, EC 2.7.4.3
   AMP + ATP <-> 2 ADP  (cytosol)
   Genes: G_PCCGCIGL_07464

43. adenylate kinase mitochondrial, EC 2.7.4.3
   AMP + ATP <-> 2 ADP  (mitochondria)
   Genes: G_PCCGCIGL_07777

44. glutamine phosphoribosyldiphosphate amidotransferase, EC 2.4.2.14
   PRPP + L_Glutamine + H2O -> L_Glutamate + 5_Phosphoribosylamine + PPi  (cytosol)
   Genes: G_PCCGCIGL_06782

45. ribonucleoside diphosphate reductase nuclear, EC 1.17.4.1
   trdrd + ADP -> dADP + H2O + trdox  (nucleus)
   Genes: G_PCCGCIGL_06388 or G_PCCGCIGL_04992

46. 3 5 cyclic nucleotide phosphodiesterase, EC 3.1.4.17, 3.1.4.35
   cGMP + H2O -> GMP + H plus  (cytosol)
   Genes: G_PCCGCIGL_03394

47. nucleoside diphosphatase ADP, EC 3.6.1.5
   ADP + H2O -> Phosphate + AMP + H plus  (cytosol)
   Genes: G_PCCGCIGL_04744

48. nucleoside diphosphate kinase ATPIDP, EC 2.7.4.6
   IDP + ATP <-> ITP + ADP  (cytosol)
   Genes: G_PCCGCIGL_01456

49. ribonucleoside triphosphate reductase GTP, EC 1.17.4.2
   GTP + trdrd -> dGTP + H2O + trdox  (cytosol)
   Genes: G_PCCGCIGL_06388

50. nucleoside diphosphate kinase ATPdGDP, EC 2.7.4.6
   dGDP + ATP <-> dGTP + ADP  (cytosol)
   Genes: G_PCCGCIGL_01456

51. ribonucleoside diphosphate reductase ADP, EC 1.17.4.1
   trdrd + ADP -> dADP + H2O + trdox  (cytosol)
   Genes: G_PCCGCIGL_06388 or G_PCCGCIGL_06298 or G_PCCGCIGL_04992

52. ribonucleoside diphosphate reductase GDP, EC 1.17.4.1
   trdrd + GDP -> dGDP + H2O + trdox  (cytosol)
   Genes: G_PCCGCIGL_06388 or G_PCCGCIGL_06298 or G_PCCGCIGL_04992

53. deoxyguanylate kinase dGMPATP, EC 2.7.4.12, 2.7.4.8
   dGMP + ATP <-> dGDP + ADP  (cytosol)
   Genes: G_PCCGCIGL_05837

54. Allantoate amidinohydrolase reversible, EC 3.5.3.4
   Allantoate + H2O <-> Ureidoglycolate + Urea  (cytosol)
   Genes: G_PCCGCIGL_06594

55. nucleoside diphosphate kinase ATPGDP, EC 2.7.4.6
   ATP + GDP <-> GTP + ADP  (cytosol)
   Genes: G_PCCGCIGL_01456

Genes: G_PCCGCIGL_03770, G_PCCGCIGL_04744, G_PCCGCIGL_05113, G_PCCGCIGL_05837, G_PCCGCIGL_03247, G_PCCGCIGL_06388, G_PCCGCIGL_04992, G_PCCGCIGL_01456, G_PCCGCIGL_02908, G_PCCGCIGL_05845, G_PCCGCIGL_06965, G_PCCGCIGL_05744, G_PCCGCIGL_01616, G_PCCGCIGL_04529, G_PCCGCIGL_06258, G_PCCGCIGL_00554, G_PCCGCIGL_07464, G_PCCGCIGL_06531, G_PCCGCIGL_07777, G_PCCGCIGL_06782, G_PCCGCIGL_07012, G_PCCGCIGL_03394, G_PCCGCIGL_01041, G_PCCGCIGL_05809, G_PCCGCIGL_04505, G_PCCGCIGL_05735, G_PCCGCIGL_06352, G_PCCGCIGL_04366, G_PCCGCIGL_05721, G_PCCGCIGL_06298, G_PCCGCIGL_06075, G_PCCGCIGL_06609, G_PCCGCIGL_06594, G_PCCGCIGL_05669, G_PCCGCIGL_02096